Porphyrin and chlorophyll metabolism in Fusobacterium nucleatum subsp. nucleatum
Subsystem of 76856.6 (emmamglass/Bacterial_Pathogens_GENRE_Database), a genome-scale metabolic model of Fusobacterium nucleatum subsp. nucleatum. It holds 47 reactions and 48 genes.
The model file names no subsystems; reactions are grouped by the subsystem or pathway that their identifiers have in BiGG, VMH, KEGG or MetaCyc, so a group may be only a fragment of its pathway.
Identifiers like fnu:FN0970 are KEGG genes, often of other species, which seem to stand in for this genome's matching genes.

1. Precorrin 8X 11,12-methylmutase (rxn03512_c), EC 5.4.1.2, 5.4.99.61
   Precorrin 8 + 3 H+ ⇌ Hydrogenobyrinate  (cytosol)
   Genes: fnu:FN0970

2. rxn06887 (rxn06887_c), EC 6.3.5.9
   2 H2O + 2 ATP + 2 L-Glutamine + Hydrogenobyrinate ⇌ Hydrogenobyrinate diamide + 2 ADP + 2 Phosphate + 2 L-Glutamate + 2 H+  (cytosol)
   Genes: fnu:FN0972

3. Glutamate--Trna Ligase (rxn32256_c), EC 6.1.1.17, 6.1.1.24
   ATP + L-Glutamate + tRNA-Glu ⇌ PPi + AMP + H+ + L-Glutamyl-tRNA-Glu  (cytosol)
   Genes: fnu:FN1340

4. L-Glutamate-Semialdehyde: Nadp+ Oxidoreductase(L-Glutamyl-Trna(Glu)-Forming) (rxn32128_c), EC 1.2.1.70
   L-Glutamyl-tRNA-Glu + NADPH + H+ ⇌ L-Glutamate1-semialdehyde + tRNA-Glu + NADP  (cytosol)
   Genes: fnu:FN0646

5. (S)-4-Amino-5-oxopentanoate 4,5-aminomutase (rxn38136_c), EC 5.4.3.8
   L-Glutamate1-semialdehyde ⇌ 5-Aminolevulinate  (cytosol)
   Genes: lis:LIL_11808 or fnu:FN0540

6. 5-Aminolevulinate hydro-lyase(adding 5-aminolevulinate and (rxn28081_c), EC 4.2.1.24
   2 5-Aminolevulinate → Porphobilinogen + 2 H2O + H+  (cytosol)
   Genes: fnu:FN0460

7. (4-[2-carboxyethyl]-3-[carboxymethyl]pyrrol-2-yl)methyltransferase (hydrolysing) (rxn30743_c), EC 2.5.1.61, 4.3.1.8
   H2O + 4 Porphobilinogen → 4 NH3 + Hydroxymethylbilane  (cytosol)
   Genes: fnu:FN0645

8. Hydroxymethylbilane hydro-lyase(cyclizing) (rxn31104_c), EC 4.2.1.75
   Hydroxymethylbilane ⇌ UroporphyrinogenIII + H2O  (cytosol)
   Genes: ial:IALB_0540 or fnu:FN0644

9. Uroporphyrinogen Methyltransferase (rxn35413_c), EC 2.1.1.107
   2 S-Adenosyl-L-methionine + UroporphyrinogenIII ⇌ 2 S-Adenosyl-homocysteine + H+ + Precorrin 2  (cytosol)
   Genes: fnu:FN0644

10. S-Adenosyl-L-Methionine:Precorrin-7 C15-Methyltransferase (C-12-Decarboxylating) (rxn07589_c), EC 2.1.1.196
   Cobalt-precorrin 7 + S-Adenosyl-L-methionine ⇌ CO2 + S-Adenosyl-homocysteine + Cobalt-precorrin 8  (cytosol)
   Genes: fnu:FN0966

11. S-Adenosyl-L-Methionine:Cobalt-Precorrin-5B (C1)-Methyltransferase (rxn07587_c), EC 2.1.1.195
   Cobalt-precorrin 5B + S-Adenosyl-L-methionine ⇌ Cobalt-precorrin 6 + S-Adenosyl-homocysteine + H+  (cytosol)
   Genes: pth:PTH_0951 or fnu:FN0967 or fpr:FP2_02770 or fpa:FPR_29210

12. S-adenosyl-L-methionine:precorrin-4 C11 methyltransferase (rxn03514_c), EC 2.1.1.133
   Precorrin 4 + S-Adenosyl-L-methionine ⇌ Precorrin 5 + S-Adenosyl-homocysteine + H+  (cytosol)
   Genes: mif:Metin_1179 or fnu:FN0957

13. Precorrin-4 C11-Methyltransferase (rxn30072_c), EC 2.1.1.133
   Cobalt-precorrin 4 + S-Adenosyl-L-methionine ⇌ Cobalt-precorrin 5 + S-Adenosyl-homocysteine  (cytosol)
   Genes: mif:Metin_1179 or fnu:FN0957

14. S-Adenosyl-L-methionine:precorrin-3B C17-methyltransferase (rxn03513_c), EC 2.1.1.131
   Precorrin 3B + S-Adenosyl-L-methionine ⇌ Precorrin 4 + S-Adenosyl-homocysteine + 2 H+  (cytosol)
   Genes: fnu:FN0951

15. precorrin-3B C17-methyltransferase (rxn04047_c), EC 2.1.1.131
   Cobalt-precorrin 3 + S-Adenosyl-L-methionine ⇌ Cobalt-precorrin 4 + S-Adenosyl-homocysteine + H+  (cytosol)
   Genes: fnu:FN0951

16. rxn07588 (rxn07588_c), EC 2.1.1.-, 2.1.1.132
   S-Adenosyl-L-methionine + Cobalt-precorrin 6B ⇌ Cobalt-precorrin 7 + S-Adenosyl-homocysteine + H+  (cytosol)
   Genes: fnu:FN0964

17. S-Adenosyl-L-methionine:precorrin-4 C20-methyltransferase (rxn02775_c), EC 2.1.1.130
   S-Adenosyl-L-methionine + Precorrin 2 ⇌ Precorrin 3A + S-Adenosyl-homocysteine + H+  (cytosol)
   Genes: fnu:FN0959

18. S-adenosyl-L-methionine:cobalt-factor-II C20-methyltransferase (rxn14270_c), EC 2.1.1.151
   S-Adenosyl-L-methionine + Cobalt-precorrin 2 ⇌ Cobalt-factor III + S-Adenosyl-homocysteine + H+  (cytosol)
   Genes: fnu:FN0959

19. Cobalt-Precorrin5A Hydrolase (rxn30256_c), EC 3.7.1.12
   H2O + Cobalt-precorrin 5 ⇌ H+ + Acetaldehyde + Cobalt-precorrin 5B  (cytosol)
   Genes: fnu:FN0952

20. precorrin-6A reductase (rxn04050_c), EC 1.3.1.54
   NADPH + 2 H+ + Cobalt-precorrin 6 ⇌ Cobalt-precorrin 6B + NADP  (cytosol)
   Genes: fnu:FN0950

21. precorrin-8X methylmutase (rxn04052_c), EC 5.4.1.2, 5.4.99.60
   Cobalt-precorrin 8 ⇌ Cobyrinate + H+  (cytosol)
   Genes: fnu:FN0970

22. Cobyrinate:L-Glutamine Amido-Ligase (Adp-Forming) (rxn06979_c), EC 6.3.5.11
   2 H2O + 2 ATP + 2 L-Glutamine + Cobyrinate ⇌ Cob(II)yrinate diamide + 2 ADP + 2 Phosphate + 2 L-Glutamate + 2 H+  (cytosol)
   Genes: fnu:FN0972

23. adenosylcobyric acid synthase (glutamine-hydrolysing) (rxn03540_c), EC 6.3.5.10
   4 H2O + 4 ATP + 4 L-Glutamine + Adenosyl cobyrinate diamide ⇌ Adenosylcobyric acid + 4 ADP + 4 Phosphate + 4 L-Glutamate + 4 H+  (cytosol)
   Genes: fnu:FN0977 or fnu:FN2070

24. Adenosylcobinamide-Phosphate Synthase (rxn24142_c), EC 6.3.1.10
   (R)-1-Aminopropan-2-yl phosphate + Adenosylcobyric acid + ATP ⇌ Adenosyl cobinamide phosphate + ADP + Phosphate + H+  (cytosol)
   Genes: fnu:FN0975

25. rxn04413 (rxn04413_c), EC 2.7.1.156
   GTP + Adenosyl cobinamide ⇌ GDP + H+ + Adenosyl cobinamide phosphate  (cytosol)
   Genes: fnu:FN0913

26. Adenosyl cobinamide phosphate guanyltransferase (rxn03537_c), EC 2.7.7.62
   GTP + Adenosyl cobinamide phosphate ⇌ Adenosylcobinamide-GDP + PPi  (cytosol)
   Genes: fnu:FN0913

27. Cobs (rxn19322_c), EC 2.7.8.26
   alpha-Ribazole + Adenosylcobinamide-GDP ⇌ H+ + GMP + Calomide  (cytosol)
   Genes: fnu:FN0912

28. Atp:Cob(I)Alamin Co-Beta-Adenosyltransferase (rxn08194_c), EC 2.5.1.17
   Cbl + ATP ⇌ Calomide + Triphosphate  (cytosol)
   Genes: fnu:FN0085 or fnu:FN1303 or fnu:FN1790

29. ATP:cobinamide Cobeta-adenosyltransferase (rxn05029_c), EC 2.5.1.17
   Cobinamide + ATP ⇌ Adenosyl cobinamide + Triphosphate  (cytosol)
   Genes: fnu:FN1303 or fnu:FN1790

30. ATP:cob(I)yrinic acid-a,c-diamide Cobeta-adenosyltransferase (rxn03535_c), EC 2.5.1.17
   Cob(I)yrinate diamide + ATP ⇌ Adenosyl cobyrinate diamide + Triphosphate  (cytosol)
   Genes: fnu:FN1303 or fnu:FN1790

31. adenosylcobyric acid:(R)-1-aminopropan-2-ol ligase (ADP-forming) (rxn05054_c), EC 6.3.1.10
   1-Aminopropan-2-ol + ATP + Adenosylcobyric acid ⇌ ADP + Phosphate + H+ + Adenosyl cobinamide  (cytosol)
   Genes: fnu:FN0975

32. Adenosyl cobinamide kinase (rxn03536_c), EC 2.7.1.156
   Adenosyl cobinamide + ATP ⇌ Adenosyl cobinamide phosphate + ADP + H+  (cytosol)
   Genes: fnu:FN0913

33. S-Adenosyl-L-methionine:uroporphyrin-III C-methyltransferase (rxn02774_c), EC 1.3.1.76
   Precorrin 2 + NAD ⇌ NADH + 2 H+ + Sirohydrochlorin  (cytosol)
   Genes: fnu:FN0539

34. Anaerobic Cobalt Chelatase (rxn37661_c), EC 4.99.1.3
   Co2+ + Sirohydrochlorin ⇌ Cobalt-precorrin 2 + 2 H+  (cytosol)
   Genes: fnu:FN1263 or kal:KALB_1452 or vbc:C5Q97_14600

35. Sirohydrochlorin Ferrochelatase (rxn28987_c), EC 4.99.1.4
   Fe2+ + Sirohydrochlorin ⇌ Siroheme + 2 H+  (cytosol)
   Genes: fnu:FN0539

36. Uroporphyrinogen-III carboxy-lyase (rxn02288_c), EC 4.1.1.37
   4 H+ + UroporphyrinogenIII → CoproporphyrinogenIII + 4 CO2  (cytosol)

37. Coproporphyrinogen-Iii:S-Adenosyl-L-Methionine Oxidoreductase(Decarboxylating) (rxn32318_c), EC 1.3.98.3, 1.3.99.22
   CoproporphyrinogenIII + 2 S-Adenosyl-L-methionine ⇌ ProtoporphyrinogenIX + 2 5'-Deoxyadenosine + 2 CO2 + 2 L-Methionine  (cytosol)
   Genes: fhw:RN87_00615 or fhw:RN87_05825 or phx:KGNDJEFE_01857 or stab:STABA_v1c04150

38. protoporphyrinogen IX:menaquinone oxidoreductase (rxn16331_c), EC 1.3.5.3
   ProtoporphyrinogenIX + 3 mql7 ⇌ Protoporphyrin + 3 Menaquinol  (cytosol)
   Genes: cbi:CLJ_B1069

39. Magnesium-protoporphyrin IX chelatase (rxn38539_c), EC 6.6.1.1
   Mg + Protoporphyrin + H2O + ATP ⇌ Mg-protoporphyrin IX + ADP + Phosphate + 3 H+  (cytosol)
   Genes: tid:Thein_1998

40. CobT (rxn38087_c), EC 2.4.2.21
   Dimethylbenzimidazole + Nicotinate ribonucleotide ⇌ alpha-Ribazole 5'-phosphate + H+ + Niacin  (cytosol)
   Genes: fnu:FN0910

41. alpha-ribazole 5-phosphate phosphatase (rxn03150_c), EC 3.1.3.73
   H2O + alpha-Ribazole 5'-phosphate → alpha-Ribazole + Phosphate  (cytosol)
   Genes: fnu:FN0911

42. rxn11665 (rxn11665_c)
   Mg-Protoporphyrin IX 13-monomethyl ester + H2O + A ⇌ 13(1)-Hydroxy-Mg-protoporphyrin IX 13-monomethyl ester + AH2  (cytosol)
   Genes: blab:EYS05_12250 or amic:Ami3637_00330 or ctae:BGI42_02495 or mxa:MXAN_4597 or win:WPG_0958

43. rxn11666 (rxn11666_c)
   13(1)-Hydroxy-Mg-protoporphyrin IX 13-monomethyl ester + A ⇌ 13(1)-Oxo-Mg-protoporphyrin IX 13-monomethyl ester + AH2  (cytosol)
   Genes: blab:EYS05_12250 or amic:Ami3637_00330 or ctae:BGI42_02495 or mxa:MXAN_4597 or win:WPG_0958

44. rxn11667 (rxn11667_c)
   13(1)-Oxo-Mg-protoporphyrin IX 13-monomethyl ester + A ⇌ Divinylprotochlorophyllide + AH2  (cytosol)
   Genes: blab:EYS05_12250 or amic:Ami3637_00330 or ctae:BGI42_02495 or mxa:MXAN_4597 or win:WPG_0958

45. L-threonine-O-3-phosphate carboxy-lyase (rxn04385_c), EC 4.1.1.81
   L-Threonine phosphate + H+ → CO2 + (R)-1-Aminopropan-2-yl phosphate  (cytosol)
   Genes: fnu:FN0973

46. precorrin-6Y:NADP+ oxidoreductase (rxn03492_c), EC 1.3.1.54
   Precorrin 6B + NADP ⇌ Precorrin 6A + NADPH + H+  (cytosol)
   Genes: fnu:FN0950

47. Hephaestin (rxn25990_c), EC 1.16.3.1
   O2 + 4 H+ + 4 Fe2+ ⇌ 4 fe3 + 2 H2O  (cytosol)